Limonene and pinene degradation in Shewanella oneidensis MR-1
Subsystem of Luo2022 - iLJ1162-genome-scale metabolic network Shewanella oneidensis MR-1 (matthew169169/aivc), a genome-scale metabolic model of Shewanella oneidensis MR-1. It holds 3 reactions and 5 genes.
The model file names no subsystems; reactions are grouped by the subsystem or pathway that their identifiers have in BiGG, VMH, KEGG or MetaCyc, so a group may be only a fragment of its pathway.

- H2O + NAD + trans-2-Methyl-5-isopropylhexa-2,5-dienal <-> NADH + 2 H+ + trans-2-Methyl-5-isopropylhexa-2,5-dienoic acid in the cytosol. trans-2-Methyl-5-isopropylhexa-2,5-dienal dehydrogenase (EC 1.2.1.-), encoded by SO_3070. KEGG R06408.
- H2O + NAD + cis-2-Methyl-5-isopropylhexa-2,5-dienal <-> NADH + 2 H+ + cis-2-Methyl-5-isopropylhexa-2,5-dienoic acid in the cytosol. cis-2-Methyl-5-isopropylhexa-2,5-dienal dehydrogenase (EC 1.2.1.-), encoded by SO_3070. KEGG R06407.
- H2O + 3-Isopropylbut-3-enoyl-CoA -> CoA + H+ + 3-Isopropylbut-3-enoic acid in the cytosol. 3-Isopropylbut-3-enoyl-CoA thioesterase (EC 3.1.2.-), encoded by (SO_2055 or SO_A0160) and SO_0077 and SO_0080. KEGG R06415.

Genes: SO_3070, SO_2055, SO_A0160, SO_0077, SO_0080